Steroid metabolism in Homo sapiens
Subsystem of Homo sapiens (draeger-lab/SBTabEditor), a genome-scale metabolic model of Homo sapiens. It holds 90 reactions and 55 genes.

1. 5alpha-Dihydrotestosterone sulfotransferase
   5alpha-Dihydrotestosterone + 3'-Phosphoadenylyl sulfate -> 5alpha-Dihydrotestosterone sulfate + H+ + Adenosine 3',5'-bisphosphate  (cytosol)
   Genes: SULT2A1 or SULT1A3
   MetaNetX MNXR95058

2. 11-beta-hydroxysteroid dehydrogenase type 1, EC 1.1.1.146
   Cortsn r + H+ + NADPH <-> Crtsl c + NADP+  (endoplasmic reticulum)
   Genes: HSD11B1 or HSD11B1
   MetaNetX MNXR100713

3. 11-beta-hydroxysteroid dehydrogenase type 2, EC 1.1.1.146
   Cortsn r + H+ + NADH <-> Crtsl c + NAD+  (endoplasmic reticulum)
   Genes: HSD11B2
   MetaNetX MNXR100714

4. Cytochrome P450 11A1, mitochondrial [Precursor]
   Chsterol c + H+ + NADPH + 2 O2 -> 4-Methylpentanal + 2 H2O + NADP+ + Prgnlone c  (mitochondria)
   Genes: CYP11A1
   MetaNetX MNXR102249

5. Steroid 11-beta-hydroxylase
   11-Deoxycorticosterone + H+ + NADPH + O2 -> Corticosterone + H2O + NADP+  (mitochondria)
   Genes: CYP11B1
   MetaNetX MNXR102250

6. Corticosterone 18-Monooxygenase
   Corticosterone + H+ + NADPH + O2 -> 18-Hydroxycorticosterone + H2O + NADP+  (mitochondria)
   Genes: CYP11B2

7. Corticosterone 18-Monooxygenase
   18-Hydroxycorticosterone + H+ + NADPH + O2 -> Aldstrn c + 2 H2O + NADP+  (mitochondria)
   Genes: CYP11B2

8. Steroid 11-beta-hydroxylase, EC 1.14.15.4
   11docrtsl c + H+ + NADPH + O2 -> Crtsl c + H2O + NADP+  (mitochondria)
   Genes: CYP11B1
   MetaNetX MNXR102251

9. Steroid 11-beta-hydroxylase
   11-Deoxycorticosterone + H+ + NADPH + 2 O2 -> Aldstrn c + 2 H2O + NADP+  (mitochondria)
   Genes: CYP11B2
   MetaNetX MNXR102252

10. Steryl-sulfatase, EC 3.1.6.2
   Dehydroepiandrosterone sulfate + H2O -> Dehydroepiandrosterone + H+ + Sulfate  (endoplasmic reticulum)
   Genes: STS
   Rhea 19873, 19874; KEGG R03404; MetaNetX MNXR104605

11. 3 beta-hydroxysteroid dehydrogenase/delta 5-->4-isomerase type I, EC 5.3.3.1
   Dehydroepiandrosterone + NAD+ -> Androst-4-ene-3,17-dione + H+ + NADH  (endoplasmic reticulum)
   Genes: HSD3B2
   MetaNetX MNXR100727

12. 17-beta-hydroxysteroid dehydrogenase, EC 1.1.1.51
   Androst-4-ene-3,17-dione + H+ + NADH -> NAD+ + Tststerone c  (endoplasmic reticulum)
   Genes: HSD17B2
   MetaNetX MNXR100716

13. Aromatase
   NADPH + 2 O2 + Tststerone c -> Estradiol c + Formate + 2 H2O + NADP+  (endoplasmic reticulum)
   Genes: CYP19A1 or CYP19A1
   MetaNetX MNXR102260

14. Cytochrome P450 1B1
   Estradiol c + H+ + NADPH + O2 -> H2O + 4,17 dihydroxy estradiol + NADP+  (endoplasmic reticulum)
   Genes: CYP1B1 or CYP3A4
   MetaNetX MNXR102261

15. UDP-glucuronosyltransferase 1-10 precursor, microsomal, EC 2.4.1.17
   Estradiol c + UDP-D-glucuronate -> 17beta-estradiol 3-glucosiduronic acid + UDP  (endoplasmic reticulum)
   Genes: UGT1A10 or UGT1A8
   MetaNetX MNXR105102

16. ESTRr
   Estradiol c + H+ + NADPH + O2 -> Estriol c + H2O + NADP+  (endoplasmic reticulum)

17. UDP-glucuronosyltransferase 1-10 precursor, microsomal, EC 2.4.1.17
   Estriol c + UDP-D-glucuronate -> 16-Glucuronide-estriol + UDP  (endoplasmic reticulum)
   Genes: UGT2B28 or UGT2B4 or UGT1A10 or UGT1A8
   MetaNetX MNXR105104

18. Cytochrome p450 P450 3A43, EC 1.14.14.1
   H+ + NADPH + O2 + Tststerone c -> H2O + NADP+ + W hydroxy testosterone; 19-Hydroxytestosterone  (endoplasmic reticulum)
   Genes: CYP3A43 or CYP3A43 or CYP3A43
   MetaNetX MNXR102285

19. Cytochrome p450 P450 3A7
   H+ + NADPH + O2 + Tststerone c -> 6 beta hydroxy testosterone + H2O + NADP+  (endoplasmic reticulum)
   Genes: CYP3A7
   MetaNetX MNXR102287

20. 3-oxo-5-alpha-steroid 4-dehydrogenase, EC 1.3.1.3
   H+ + NADPH + Tststerone c -> 5alpha-Dihydrotestosterone + NADP+  (endoplasmic reticulum)
   Genes: SRD5A2 or SRD5A1
   MetaNetX MNXR104532

21. UDP-glucuronosyltransferase 1-10 precursor, microsomal
   5alpha-Dihydrotestosterone + UDP-D-glucuronate -> 5alpha-Dihydrotestosterone glucuronide + UDP  (endoplasmic reticulum)
   Genes: UGT2B28
   MetaNetX MNXR105105

22. UDP-glucuronosyltransferase 1-10 precursor, microsomal, EC 2.4.1.17
   Tststerone c + UDP-D-glucuronate -> Testosterone 3-glucosiduronic acid + UDP  (endoplasmic reticulum)
   Genes: UGT2B28 or UGT1A10 or UGT1A8
   MetaNetX MNXR105099

23. Aromatase
   Androst-4-ene-3,17-dione + NADPH + 2 O2 -> Estrone cytosol + Formate + 2 H2O + NADP+  (endoplasmic reticulum)
   Genes: CYP19A1 or CYP19A1
   MetaNetX MNXR102259

24. Testicular 17-beta-hydroxysteroid dehydrogenase, EC 1.1.1.51, 1.1.1.62
   Estrone cytosol + H+ + NADPH -> Estradiol c + NADP+  (endoplasmic reticulum)
   Genes: HSD17B7
   Rhea 24616, 24617; KEGG R02353; MetaNetX MNXR100715

25. 17-beta-hydroxysteroid dehydrogenase, EC 1.1.1.51, 1.1.1.62
   Estrone cytosol + H+ + NADH -> Estradiol c + NAD+  (endoplasmic reticulum)
   Genes: HSD17B2
   Rhea 24612, 24613; KEGG R02352; MetaNetX MNXR100722

26. UDP-glucuronosyltransferase 1-10 precursor, microsomal, EC 2.4.1.17
   Estrone cytosol + UDP-D-glucuronate -> Estrone 3-glucosiduronic acid + UDP  (endoplasmic reticulum)
   Genes: UGT1A10 or UGT1A8
   MetaNetX MNXR105096

27. 17Beta-Estradiol 17-Dehydrogenase
   Estrone cytosol [endoplasmic reticulum] + H+ [cytosol] + NADPH [endoplasmic reticulum] -> Estradiol c [endoplasmic reticulum] + NADP+ [endoplasmic reticulum]
   Genes: HSD17B8 or HSD17B8 or HSD17B11 or HSD17B7 or HSD17B1 or HSD17B2 or HSD17B6 or HSD17B7P2 or HSD17B8 or HSD17B12 or HSD17B8 or HSD17B8 or HSD17B8

28. 3-oxo-5-alpha-steroid 4-dehydrogenase, EC 1.3.1.22
   Androst-4-ene-3,17-dione + H+ + NADPH -> 5alpha-androstane-3,17-dione + NADP+  (endoplasmic reticulum)
   Genes: SRD5A1 or SRD5A2
   MetaNetX MNXR104531

29. 3 alpha-hydroxysteroid dehydrogenase (type 3), EC 1.1.1.50
   5alpha-androstane-3,17-dione + H+ + NADH <-> Andrstrn c + NAD+  (endoplasmic reticulum)
   Genes: AKR1C4
   MetaNetX MNXR100724

30. 17-beta-hydroxysteroid dehydrogenase (type 7)
   Andrstrn c + H+ + NADPH + 1.5 O2 -> 16alpha-hydroxydehydroepiandrosterone + 2 H2O + NADP+  (endoplasmic reticulum)
   Genes: HSD17B7
   MetaNetX MNXR100723

31. 3 beta-hydroxysteroid dehydrogenase type 1
   16alpha-hydroxydehydroepiandrosterone + H+ + NADH -> 5alpha-androstane-3,17-dione + H2O + NAD+  (endoplasmic reticulum)
   Genes: HSD3B2
   MetaNetX MNXR100729

32. 3 alpha-hydroxysteroid dehydrogenase (type 3), EC 1.1.1.50
   5alpha-androstane-3,17-dione + H+ + NADPH <-> Andrstrn c + NADP+  (endoplasmic reticulum)
   Genes: AKR1C4
   MetaNetX MNXR100725

33. UDP-glucuronosyltransferase 1-10 precursor, microsomal, EC 2.4.1.17
   Andrstrn c + UDP-D-glucuronate -> Androsterone glucuronide + UDP  (endoplasmic reticulum)
   Genes: UGT1A8 or UGT1A10 or UGT2B7 or UGT2B28 or UGT2B17
   MetaNetX MNXR105098

34. 3 beta-hydroxysteroid dehydrogenase type 1
   16alpha-hydroxydehydroepiandrosterone + H+ + NADPH -> 5alpha-androstane-3,17-dione + H2O + NADP+  (endoplasmic reticulum)
   Genes: HSD3B2
   MetaNetX MNXR100730

35. Testicular 17-beta-hydroxysteroid dehydrogenase, EC 1.1.1.64
   Androst-4-ene-3,17-dione + H+ + NADPH -> NADP+ + Tststerone c  (endoplasmic reticulum)
   Genes: HSD17B3
   MetaNetX MNXR100717

36. Steryl-sulfatase, EC 3.1.6.2
   Cholesterol sulfate + H2O <-> Chsterol c + H+ + Sulfate  (endoplasmic reticulum)
   Genes: STS
   MetaNetX MNXR104607

37. Steryl-sulfatase, EC 3.1.6.2
   H2O + Pregnenolone sulfate <-> H+ + Prgnlone c + Sulfate  (endoplasmic reticulum)
   Genes: STS
   MetaNetX MNXR104608

38. 3 beta-hydroxysteroid dehydrogenase/delta 5-->4-isomerase type I, EC 5.3.3.1
   NAD+ + Prgnlone c -> H+ + NADH + Prgstrn c  (endoplasmic reticulum)
   Genes: HSD3B2
   MetaNetX MNXR100726

39. Cytochrome P450 17A1, EC 1.14.99.9
   H+ + NADPH + O2 + Prgstrn c -> 17alpha-Hydroxyprogesterone + H2O + NADP+  (endoplasmic reticulum)
   Genes: CYP17A1
   MetaNetX MNXR102256

40. Cytochrome P450 17A1, EC 1.14.99.9
   17alpha-Hydroxyprogesterone + H+ + NADPH + 0.5 O2 -> Acetaldehyde + Androst-4-ene-3,17-dione + H2O + NADP+  (endoplasmic reticulum)
   Genes: CYP17A1
   MetaNetX MNXR102257

41. Steroid 21-hydroxylase, EC 1.14.13.-
   17alpha-Hydroxyprogesterone + H+ + NADPH + O2 -> 11docrtsl c + H2O + NADP+  (endoplasmic reticulum)
   Genes: CYP21A2
   MetaNetX MNXR102263

42. Steroid 21-hydroxylase, EC 1.14.13.-
   H+ + NADPH + O2 + Prgstrn c -> 11-Deoxycorticosterone + H2O + NADP+  (endoplasmic reticulum)
   Genes: CYP21A2
   MetaNetX MNXR102262

43. Cytochrome P450 17A1, EC 1.14.99.9
   H+ + NADPH + O2 + Prgnlone c -> 17alpha-Hydroxypregnenolone + H2O + NADP+  (endoplasmic reticulum)
   Genes: CYP17A1
   MetaNetX MNXR102253

44. 3 beta-hydroxysteroid dehydrogenase/delta 5-->4-isomerase type I, EC 5.3.3.1
   17alpha-Hydroxypregnenolone + NAD+ -> 17alpha-Hydroxyprogesterone + H+ + NADH  (endoplasmic reticulum)
   Genes: HSD3B2
   MetaNetX MNXR100728

45. Cytochrome P450 17A1, EC 1.14.99.9
   17alpha-Hydroxypregnenolone + H+ + NADPH + 0.5 O2 -> Acetaldehyde + Dehydroepiandrosterone + H2O + NADP+  (endoplasmic reticulum)
   Genes: CYP17A1
   MetaNetX MNXR102254

46. Steryl-sulfatase, EC 3.1.6.2
   Estrone 3-sulfate + H2O -> Estrone cytosol + H+ + Sulfate  (endoplasmic reticulum)
   Genes: STS
   MetaNetX MNXR104606

47. Testosterone sulfotransferase
   3'-Phosphoadenylyl sulfate + Tststerone c -> H+ + Adenosine 3',5'-bisphosphate + Tststerones c  (cytosol)
   Genes: SULT2A1 or SULT2A1 or SULT1A3
   MetaNetX MNXR104957

48. UDP-Glucuronosyltransferase 1-10 Precursor, Microsomal
   Bilirubin cytosol + UDP-D-glucuronate <-> Bilirubin monoglucuronide + UDP  (endoplasmic reticulum)
   Genes: UGT1A8

49. UDP-glucuronosyltransferase 1-10 precursor, microsomal, EC 2.4.1.95
   Bilirubin cytosol + 2 UDP-D-glucuronate -> Bilirubin beta-diglucuronide + 2 UDP  (endoplasmic reticulum)
   Genes: UGT1A7 or UGT1A1 or UGT1A5 or UGT1A8 or UGT1A10 or UGT1A6 or UGT1A9 or UGT1A3 or UGT1A4
   MetaNetX MNXR105097

50. UDP-glucuronosyltransferase 1-10 precursor, microsomal, EC 2.4.1.17
   3alpha-Hydroxy-5beta-androstan-17-one + UDP-D-glucuronate -> Etiocholan-3alpha-ol-17-one 3-glucuronide + UDP  (endoplasmic reticulum)
   Genes: UGT1A10 or UGT1A8
   MetaNetX MNXR105103

51. Steryl-Sulfatase
   17Alpha-Hydroxypregnenolone Sulfate + H2O <-> 17alpha-Hydroxypregnenolone + H+ + Sulfate  (cytosol)
   Genes: STS

52. 3 beta-hydroxysteroid dehydrogenase/delta 5-->4-isomerase type I, EC 5.3.3.1
   17alpha-Hydroxypregnenolone + NAD+ -> 17alpha-Hydroxyprogesterone + H+ + NADH  (cytosol)
   Genes: HSD3B1
   MetaNetX MNXR100728

53. RE1096
   17alpha-Hydroxyprogesterone + NADPH + O2 -> Acetate + Androst-4-ene-3,17-dione + H2O + NADP+  (cytosol)
   MetaNetX MNXR102258

54. 17Beta-Estradiol 17-Dehydrogenase, EC 1.1.1.64
   NADP+ + Tststerone c <-> Androst-4-ene-3,17-dione + H+ + NADPH  (cytosol)
   Genes: RDH8
   MetaNetX MNXR100717

55. Hydroxylation of Androst-4-Ene-3, 17-Dione
   Androst-4-ene-3,17-dione + H+ + NADPH + O2 -> 19-Hydroxyandrost-4-Ene-3,17-Dione + H2O + NADP+  (cytosol)
   Genes: CYP2D6

56. Steroid 21-Monooxygenase
   17alpha-Hydroxyprogesterone + H+ + NADPH + O2 -> 11docrtsl c + H2O + NADP+  (cytosol)
   Genes: CYP21A2 or CYP21A2 or CYP21A2

57. Steroid, Reduced-Adrenal-Ferredoxin:Oxygen Oxidoreductase (11-Hydroxylating)
   17alpha-Hydroxyprogesterone + H+ + NADPH + O2 -> 4-Pregnene-11Beta,17Alpha-Diol-3,20-Dione + H2O + NADP+  (cytosol)
   Genes: CYP11B1 or CYP11B2

58. Steroid, Hydrogen-Donor:Oxygen Oxidoreductase (17-Alpha-Hydroxylating)
   4-Pregnene-11Beta,17Alpha-Diol-3,20-Dione + H2O + NADP+ -> 11Beta-Hydroxyprogesterone + H+ + NADPH + O2  (cytosol)
   Genes: CYP17A1

59. 11Beta-Hydroxyprogesterone, Hydrogen-Donor:Oxygen Oxidoreductase (21-Hydroxylating)
   11Beta-Hydroxyprogesterone + H+ + NADPH + O2 -> Corticosterone + H2O + NADP+  (cytosol)
   Genes: CYP21A2 or CYP21A2 or CYP21A2

60. RE1134
   17alpha-Hydroxypregnenolone + NADPH + O2 -> Acetate + Dehydroepiandrosterone + H2O + NADP+  (cytosol)
   MetaNetX MNXR102255

61. Dehydroepiandrosterone sulfotransferase, EC 2.8.2.15, 2.8.2.2
   Dehydroepiandrosterone + 3'-Phosphoadenylyl sulfate -> Dehydroepiandrosterone sulfate + H+ + Adenosine 3',5'-bisphosphate  (cytosol)
   Genes: SULT2A1 or SULT1E1 or SULT1A3
   Rhea 51216, 51217; KEGG R03405; MetaNetX MNXR97395

62. Steryl-sulfatase, EC 3.1.6.2
   Dehydroepiandrosterone sulfate + H2O -> Dehydroepiandrosterone + H+ + Sulfate  (cytosol)
   Genes: STS
   Rhea 19873, 19874; KEGG R03404; MetaNetX MNXR104605

63. Steryl-sulfatase, EC 3.1.6.2
   Cholesterol sulfate + H2O <-> Chsterol c + H+ + Sulfate  (cytosol)
   Genes: STS
   MetaNetX MNXR104607

64. Steroid sulfotransferase, EC 2.8.2.2
   Chsterol c + 3'-Phosphoadenylyl sulfate -> Cholesterol sulfate + H+ + Adenosine 3',5'-bisphosphate  (cytosol)
   Genes: SULT2B1 or SULT1A3
   MetaNetX MNXR96712

65. Steryl-sulfatase, EC 3.1.6.2
   H2O + Pregnenolone sulfate <-> H+ + Prgnlone c + Sulfate  (cytosol)
   Genes: STS
   MetaNetX MNXR104608

66. 3 beta-hydroxysteroid dehydrogenase/delta 5-->4-isomerase type I, EC 5.3.3.1
   NAD+ + Prgnlone c -> H+ + NADH + Prgstrn c  (cytosol)
   Genes: HSD3B1
   MetaNetX MNXR100726

67. Aldo-keto reductase family 1, member C1 (chlordecone reductase; 3-alpha hydroxysteroid dehydrogenase, type I; dihydrodiol dehydrogenase 4), EC 1.1.1.149
   H+ + NADPH + Prgstrn c -> 20alpha-Hydroxyprogesterone + NADP+  (cytosol)
   Genes: AKR1C1
   MetaNetX MNXR95667

68. Steroid 17Alpha-Monooxygenase
   H+ + NADPH + O2 + Prgstrn c -> 17alpha-Hydroxyprogesterone + H2O + NADP+  (cytosol)
   Genes: CYP17A1

69. Progesterone, Reduced Ferredoxin:Oxygen Oxidoreductase (11-Hydroxylating)
   H+ + NADPH + O2 + Prgstrn c -> 11Beta-Hydroxyprogesterone + H2O + NADP+  (cytosol)
   Genes: CYP11B1 or CYP11B2

70. Transferred to 1.3.1.30 And 1.3.1.22
   5alpha-Pregnane-3,20-dione + NADP+ <-> H+ + NADPH + Prgstrn c  (cytosol)

71. Steroid 21-Monooxygenase
   H+ + NADPH + O2 + Prgstrn c -> 11-Deoxycorticosterone + H2O + NADP+  (cytosol)
   Genes: CYP21A2 or CYP21A2 or CYP21A2

72. Steroid sulfotransferase, EC 2.8.2.2
   3'-Phosphoadenylyl sulfate + Prgnlone c -> H+ + Adenosine 3',5'-bisphosphate + Pregnenolone sulfate  (cytosol)
   Genes: SULT2B1 or SULT2A1 or SULT1A3
   MetaNetX MNXR103166

73. Formation of 21-Hydroxypregnenolone
   H+ + NADPH + O2 + Prgnlone c -> 21-Hydroxypregnenolone + H2O + NADP+  (cytosol)
   Genes: CYP21A2

74. Pregnenolone, Hydrogen-Donor:Oxygen Oxidoreductase (21-Hydroxylating)
   H+ + NADPH + O2 + Prgnlone c -> 21-Hydroxypregnenolone + H2O + NADP+  (cytosol)
   Genes: CYP21A2 or CYP21A2 or CYP21A2

75. 3Beta-Hydroxy-Delta5-Steroid Dehydrogenase
   21-Hydroxypregnenolone + NAD+ -> 11-Deoxycorticosterone + H+ + NADH  (cytosol)
   Genes: HSD3B1 or HSD3B2

76. 3Beta-Hydroxy-Delta5-Steroid Dehydrogenase
   NAD+ + Prgnlone c -> Pregn-5-Ene-3,20-Dione + H+ + NADH  (cytosol)
   Genes: HSD3B1 or HSD3B2

77. Steroid Delta-Isomerase
   Pregn-5-Ene-3,20-Dione -> Prgstrn c  (cytosol)
   Genes: HSD3B1 or HSD3B2

78. 17Alpha-Hydroxypregnenolone, Hydrogen-Donor:Oxygen Oxidoreductase (21-Hydroxylating)
   17alpha-Hydroxypregnenolone + H+ + NADPH + O2 -> 17Alpha,21-Dihydroxypregnenolone + H2O + NADP+  (cytosol)
   Genes: CYP21A2 or CYP21A2 or CYP21A2

79. 3Beta-Hydroxy-Delta5-Steroid Dehydrogenase
   17Alpha,21-Dihydroxypregnenolone + NAD+ -> 11docrtsl c + H+ + NADH  (cytosol)
   Genes: HSD3B1 or HSD3B2

80. ESTR2r
   16alpha-Hydroxyestrone + H+ + NADH -> Estriol c + NAD+  (endoplasmic reticulum)

81. HMR 1927
   Chsterol c + H+ + NADPH + O2 -> Cholest-5-En-3Beta,22R-Diol + H2O + NADP+  (mitochondria)
   Genes: CYP2E1 or COQ6 or CYP4V2

82. 22Beta-Hydroxycholesterol:Oxygen Oxidoreductase (Side-Chain-Cleaving)
   Cholest-5-En-3Beta,22R-Diol + H+ + NADPH + O2 -> Cholest-5-En-3Beta,20R,22R-Triol + H2O + NADP+  (mitochondria)
   Genes: CYP11A1

83. 20Alpha, 22Beta-Dihydroxycholesterol, Ferredoxin:Oxygen Oxidoreductase (Side-Chain-Cleaving)
   Cholest-5-En-3Beta,20R,22R-Triol + H+ + NADPH + O2 -> 4-Methylpentanal + 2 H2O + NADP+ + Prgnlone c  (mitochondria)
   Genes: CYP11A1

84. 21-Deoxycortisol, Hydrogen-Donor:Oxygen Oxidoreductase (21-Hydroxylating)
   Crtsl c + H2O + NADP+ -> 4-Pregnene-11Beta,17Alpha-Diol-3,20-Dione + H+ + NADPH + O2  (cytosol)
   Genes: CYP21A2 or CYP21A2 or CYP21A2

85. 11Beta-Hydroxysteroid Dehydrogenase
   Crtsl c + NADP+ -> Cortsn r + H+ + NADPH  (cytosol)
   Genes: HSD11B1

86. 3Alpha, 7Alpha, 12Alpha-Trihydroxy-5Beta-Cholest-24-Enoyl Coenzyme A Hydratase
   3alpha,7alpha,12alpha-Trihydroxy-5beta-cholest-24-enoyl-CoA + H2O -> 3alpha,7alpha,12alpha,24-Tetrahydroxy-5beta-cholestanoyl-CoA  (mitochondria)
   Genes: HSD17B4

87. 3-Hydroxyacyl Coenzyme A Dehydrogenase
   3alpha,7alpha,12alpha,24-Tetrahydroxy-5beta-cholestanoyl-CoA + NAD+ <-> 3alpha,7alpha,12alpha-Trihydroxy-5beta-24-oxocholestanoyl-CoA + H+ + NADH  (mitochondria)
   Genes: HADHA or HSD17B10 or HADH

88. Estrogen sulfotransferase, EC 2.8.2.4
   Estrone cytosol + 3'-Phosphoadenylyl sulfate -> Estrone 3-sulfate + H+ + Adenosine 3',5'-bisphosphate  (cytosol)
   Genes: SULT1A1 or SULT1A1 or SULT1A1 or SULT1E1 or SULT1A1 or SULT1A1 or SULT1A3
   MetaNetX MNXR97964

89. Steryl-sulfatase, EC 3.1.6.2
   Estrone 3-sulfate + H2O -> Estrone cytosol + H+ + Sulfate  (cytosol)
   Genes: STS
   MetaNetX MNXR104606

90. Testicular 17-beta-hydroxysteroid dehydrogenase, EC 1.1.1.51, 1.1.1.62
   Estrone cytosol + H+ + NADPH <-> Estradiol c + NADP+  (cytosol)
   Genes: HSD17B1 or HSD17B8
   Rhea 24616, 24617; KEGG R02353; MetaNetX MNXR100715

Genes: SULT2A1, SULT1A3, AKR1C1, SULT2B1, SULT1E1, SULT1A1, HSD11B1, HSD11B2, HSD17B1, HSD17B8, HSD17B2, HSD17B7, AKR1C4, HSD3B1, HSD3B2, CYP11A1, CYP11B1, CYP11B2, CYP17A1, CYP19A1, CYP1B1, CYP3A4, CYP21A2, CYP3A43, CYP3A7, SRD5A1, SRD5A2, STS, UGT1A8, UGT1A10, UGT1A7, UGT1A1, UGT1A5, UGT1A6, UGT1A9, UGT1A3, UGT1A4, UGT2B7, UGT2B28, UGT2B17, UGT2B4, RDH8, HSD17B3, CYP2D6, HADHA, HSD17B10, HADH, CYP2E1, COQ6, CYP4V2, HSD17B11, HSD17B6, HSD17B7P2, HSD17B12, HSD17B4